Exchange and demand reactions in an organism or community that the file does not name
Subsystem of SRR9220540.asm1 (Gibbons-Lab/2021_microbiome_course_data), a genome-scale metabolic model of an organism or community that the file does not name. It holds 473 reactions.

Boundary reactions, cytosol, leaves the system: 2-Octaprenyl-6-hydroxyphenol; P-Cresol; Aminoacetaldehyde; S-Adenosyl-4-methylthio-2-oxobutanoate; Heme O C49H56FeN4O5; Lipoate (protein bound); Siroheme.

Boundary reactions, extracellular space, both ways: (R)-Propane-1,2-diol; (S)-Propane-1,2-diol; 1,4-alpha-D-glucan; 1,5-Diaminopentane; 2',3'-Cyclic AMP; 2',3'-Cyclic CMP; 2',3'-Cyclic GMP; 2',3'-Cyclic UMP; 2,3-diaminopropionate; 2,5-diketo-D-gluconate; Meso-2,6-Diaminoheptanedioate; 2-Aminoethylphosphonate; 2-Dehydro-3-deoxy-D-gluconate; 2-Dehydro-D-gluconate; 2 Hydroxymethyl phenol; N 2 methyl 3 5 dinitrophenyl 4 methyl 3 5 dinitroaniline; 2 methylpropanoic acid; D-Glycerate 2-phosphate; 2-Phosphoglycolate; 3,4-Dihydroxybenzoate; 3,4-Dihydroxyphenylacetaldehyde; N N bis 3 5 dinitrotolyl amine; 3 AMP; 3 CMP; Guanosine 3 phosphate; 3 Hydroxy 4 acetylthiobutanoic acid; 3-hydroxycinnamic acid; 3 Hydroxyphenylacetic acid C8H8O3; 3-(3-hydroxy-phenyl)propionate; 3-Methylbutanoic acid; 3 methylbutanoic acid; 3-Oxoadipate; 3-Phospho-D-glycerate; 3 UMP; 4-Aminobutanoate; 4-aminobenzoyl-glutamate; 4-Amino-5-hydroxymethyl-2-methylpyrimidine; 4-Hydroxy-benzyl alcohol; 4 Hydroxyphenylacetic acid C8H8O3; 4-Hydroxyphenylacetaldehyde; 4-Hydroxyphenylacetate; Trans 4 Hydroxy L proline; 4-Hydroxy-L-threonine; 4 Oxopentanoate; 5-Dehydro-D-gluconate; 5'-deoxyribose; 5-Methylthio-5-deoxy-D-ribulose 1-phosphate; 5-Methylthio-D-ribose; 6 Aminopenicillanic acid; 6 acetylthiohexanoic acid; L-alanine-D-glutamate-meso-2,6-diaminoheptanedioate-D-alanine; L-alanine-D-glutamate-meso-2,6-diaminoheptanedioate; L-alanine-D-glutamate; L-alanine-L-glutamate; Alpha L Arabinan; L-Cysteate; D-Arabitol; Acetate; Acetoacetate; Acetaldehyde; N-Acetyl-D-galactosamine 1-phosphate; N-Acetyl-D-galactosamine; N-Acetyl-D-glucosamine 1-phosphate; N-Acetyl-D-glucosamine; N-Acetyl-D-mannosamine; N-Acetylmuramate; N-Acetylneuraminate; Cis-Aconitate; O-Acetyl-L-serine; R Acetoin; Acetamide; Adenine; Adenosine; Agmatine; Aminoimidazole-riboside; 2-Oxoglutarate; Beta-Alanine; Ala L asp L; Ala L glu L; Ala-L-Thr-L; D-Alanine; L-Alanine; Ala-Gln; Ala-His; Ala-Leu; D-Alanyl-D-alanine; L-alanylglycine; L alaninylhistidine; L alaninylleucine; L alaninylthreonine; L alaninyltryptophan; D-Allose; Allantoin; AMP; N-Acetyl-D-glucosamine(anhydrous)N-Acetylmuramic acid; D Arabinose; L-Arabinose; Alpha-L-Arabinan (3 subunits); Arbutin; L-Arginine; L-Ascorbate; L-Asparagine; Arsenite; Arsenate; L-Aspartate; Biotin; Butyrate (n-C4:0); Butanesulfonate; Butanesulfonate; Benzoate; Benzyl alcohol; Calcium; L-Carnosine; Catechol; Cellobiose; Cys Gly; Choline; Choline sulfate; N,N'-diacetylchitobiose; Citrate; Chloride; Carboxymycobactin T (R=8 carbon, final carbon is carboxyl group); CMP; CO2; Carbon monoxide; Co2+; Coprogen; Coprogen unloaded (no Fe(III)); Creatine cytosol; L-Carnitine; Cytosine; Crotonobetaine; Copper; Cu+; Hydrogen cyanide; Cyanate; D-Cysteine; L-Cysteine; Cytidine; Diacetylchitobiose; Deoxyadenosine; DAMP; Decanoate (n-C10:0); DCMP; Deoxycytidine; Dodecanoate (n-C12:0); DGMP; Deoxyguanosine; Dihydroxyacetone; DIMP C10H12N4O7P.

Boundary reactions, extracellular space, both ways: Deoxyinosine; Dimethyl sulfide; Dimethyl sulfoxide; Dopamine; Deoxyribose; DTMP; DUMP; Deoxyuridine; 1-deoxy-D-xylulose; D-Xylonate; Enterochelin; Ethanolamine; Ethanesulfonate; Ethanesulfonate; Ethanol; D-Fructose 6-phosphate; Flavin adenine dinucleotide oxidized; Formaldehyde; Iron(III) chelated carboxymycobactin T (R=8 carbon, final carbon is carboxyl group); Fe2+; Iron (Fe3+); Fe(III)dicitrate; 2-3-dihydroxybenzoylserine trimer-Fe-III; Ferric 2,3-dihydroxybenzoylserine; Fe(III)hydroxamate; Fe(III)hydoxamate, unloaded; Ferrypyoverdine P putida KT2440 specific; Fe-enterobactin; Generic ferrioxamine-Fe-III; Ferroxamine minus Fe(3); FMN C17H19N4O9P; Folate; Formate; Formamide; D-Fructose; Fructoselysine; D-Fructuronate; L-Fucose; Fumarate; D-Glucose 1-phosphate; Sn-Glycero-3-phosphocholine; Sn-Glycero-3-phosphoethanolamine; Glycerophosphoglycerol; Sn-Glycero-3-phospho-1-inositol; Glycerophosphoserine; D-Glucose 6-phosphate; Alpha-D-Galactose 1-phosphate; Beta D-Galactose; D-Galactose; D Galactosamine C6H13NO5; D-Galactarate; D-Galactonate; L-Galactonate; D Galactarate; Galactomannan(n=4 repeat units mannose, alpha-1,4 man); Galactomannan(n=6 repeat units mannose, alpha-1,4 man); Galactitol; D-Galacturonate; D-Glucosamine 6-phosphate; D-Glucosamine; GDP; D-Glucose; Alpha D-glucose; Glucomannan (n=4 repeat units, glc beta-1,4 man); Glucomannan (n=6 repeat units, glc beta-1,4 man); D-Gluconate; D-Glucarate; D-Glucuronate 1-phosphate; D-Glucuronate; L-Glutamine; L-Glutamate; Beta-1,3/1,4-glucan (Barley, n=4, Glc beta1->3,4 Glc); Beta-1,3/1,4-glucan (Barley, n=6, Glc beta1->3,4 Glc); Gly asn L; Gly asp L; Gly-Cys; Glycine; Gly-Gln; Gly glu L; Gly-Leu; Gly-Met; Gly-Phe; Gly pro L C7H12N2O3; Gly-Tyr; D-Glyceraldehyde; Glycine betaine; Glycerol 2-phosphate; Glycerol 3-phosphate; (R)-Glycerate; Glycerol; Glycolate; L glycinylglutamine; L glycinylglutamate; Glycylglycine; Glycine-glycine-glutamine tripeptide; L Glycinylmethionine; Glycylphenylalanine; L glycinylserine; GMP; Guanosine; Oxidized glutathione; Reduced glutathione; GTP; Guanine; Hydrogen; Hydrogen peroxide; H2O; Hydrogen sulfide; H+; Bicarbonate; Hexadecanoate (n-C16:0); Hexadecenoate (n-C16:1); Hexanesulfonate; L-Histidine; L histidinylglycine; L histidinylhistidine; L-Homoserine; Heptanoate; Hydroquinone; Hexanoate (n-C6:0); Hypoxanthine; Isobutanol; Isocitrate; Indole 3 acetaldehyde; L-Idonate; L-Isoleucine; IMP; Indole 3 acetate; Indole; Myo-Inositol; Inosine; Isethionic acid; Iron bound extracellular staphyloferrin A; Iron bound extracellular staphyloferrin B; Isethionate; Potassium; D-Lactate; L-Lactate; Lactose; L-Leucine; Leucylleucine; Lipoate; Laminaribiose; Linoleic acid (all cis C18:2) n-6; L-Lysine; Lysine-glutamine-glycine tripeptide; L-Lyxose; 4-methylphenol; M-Xylene; Alpha Methyl D glucoside.

Boundary reactions, extracellular space, both ways: D-Malate; L-Malate; Maltose; Maltoheptaose; Maltohexaose; Maltopentaose; Maltotriose; Maltotetraose; D-Mannose 6-phosphate; D-Mannose; 2(alpha-D-Mannosyl)-D-glycerate; Mannotetraose; Beta Methylglucoside; Melibiose; Methanol; Met L ala L C8H16N2O3S; D-Methionine; L-Methionine; 1-O-methyl-Beta-D-glucuronate; L methionine R oxide; L Methionine S oxide; L-methionine-R-sulfoxide; L-Methionine Sulfoxide; Magnesium; Myo-Inositol hexakisphosphate; S-Methyl-L-methionine; Manganese; D-Mannitol; Molybdate; Methanesulfonate; (2R,4S)-2-methyl-2,3,3,4-tetrahydroxytetrahydrofuran; Nitrous oxide; Nicotinate; Ammonium; NMN; Nitrite; Nitrate; Nitric oxide; Nonanoate; O2; Superoxide anion; Oxaloacetate; Octadecanoate (n-C18:0); Octadecenoate (n-C18:1); Octanoate (n-C8:0); D-Ornithine; L Ornithine; Ornithine; Orotate; P-methyltoluene; Phenylacetic acid; Phenylacetaldehyde; Phenylethyl alcohol; Phenethylamine; Penicillin G C16H18N2O4S; Pentanesulfonate; Phosphoenolpyruvate; L-Phenylalanine; 10 Phenyldecanoic acid; 7 Phenylheptanoic acid; 6 Phenylhexanoic acid; Protoheme; 9 Phenylnonanoic acid; 8 Phenyloctanoic acid; 5 phenylvaleric acid; Phosphate; Pimelate; (R)-Pantothenate; Propionate (n-C3:0); Propanal; Phosphonate; Diphosphate; Phenylpropanoate; Phosphonate; L-Proline; L-Prolinylglycine; Proline-histidine-glutamine tripeptide; O-Phospho-L-serine; Pseudouridine; Pentanoate; Putrescine; Petroselaidic acid; Pyridoxamine; Pyridoxal; Pyridoxine; Pyoverdine P putida specific; Pyruvate; Quinate; Alpha-D-Ribose 5-phosphate; Raffinose; D-Ribose; Riboflavin C17H20N4O6; L-Rhamnose; N Ribosylnicotinamide; Sulfur; Salmochelin-S2-Fe-III; Salmochelin-S4; Salmochelin-S4-Fe-III; Salmochelin-SX; Salicin; D-Sorbitol; Selenate; D-Serine; L-Serine; Serine-glutamine-glycine tripeptide; Siroheme; Shikimate; Selenite; Sulfite; Sulfate; Spermidine; Staphyloferrin A; Staphyloferrin B; Succinate; Sucrose; Sulfoacetate; Sulfoacetate; D-Tagatose; D-tartrate; L-tartrate; Taurine; Thiocyanate; Tetrathionate; Tagatose; Thiamin; L-Threonine; L-Threonine O-3-phosphate; Thymine; Thymidine; Trimethylamine; Trimethylamine N-oxide; 2 4 6 Trinitrotoluene; Toluene; Trehalose; L-Tryptophan; Thiosulfate; Tetradecanoate (n-C14:0); Tetradecenoate (n-C14:1); Trithionate; Tyramine; L-Tyrosine; Phosphotyrosine; UDP-N-acetyl-D-glucosamine; Undecaprenyl diphosphate; Undecaprenyl phosphate; UDP-N-acetyl-D-galactosamine; UDPglucose; UDPgalactose; UDP-D-glucuronate; UMP.

Boundary reactions, extracellular space, both ways: Uracil; Urate; Urea; Uridine; Vaccenic acid; D Valine; L-Valine; Xanthine; Xanthosine 5'-phosphate; Xanthosine; Xylotriose; D-Xylose; Xylan (4 backbone units, 1 glcur side chain); Xylobiose; L-Xylulose; Zinc.